Generic genome-scale metabolic model of Homo sapiens (QuantitativeBiology/ai-hackathon-humangem): Blood group biosynthesis
Organism: Homo sapiens
45 reactions and 20 genes.

1. UDP-GlcNAc:betaGal beta-1,3-N-acetylglucosaminyltransferase (LacCer pool), EC 2.4.1.206
   LacCer pool + UDP-N-acetylglucosamine -> H+ + lc3Cer + UDP  (Golgi apparatus)
   Genes: B3GNT5
   KEGG R05971; MetaNetX MNXR96198

2. beta-1,3-galactosyltransferase (lc3Cer), EC 2.4.1.-
   lc3Cer + UDP-galactose -> H+ + lc4Cer + UDP  (Golgi apparatus)
   Genes: B3GALT5
   KEGG R06006; MetaNetX MNXR190178

3. type 1 galactoside alpha-(1,2)-fucosyltransferase (GDP-L-fucose), EC 2.4.1.69
   GDP-L-fucose + lc4Cer -> GDP + H+ + type I H glycolipid  (Golgi apparatus)
   Genes: FUT1 or FUT2
   MetaNetX MNXR99721

4. type I H glycolipid to G00042 conversion
   type I H glycolipid + UDP-N-acetyl-D-galactosamine -> H+ + type I A glycolipid + UDP  (Golgi apparatus)
   Genes: ABO
   MetaNetX MNXR95168

5. 3-galactosyl-N-acetylglucosaminide 4-alpha-L-fucosyltransferase (GDP-L-fucose), EC 2.4.1.65
   GDP-L-fucose + type I A glycolipid -> fucacgalfucgalacglcgalgluside heparan sulfate + GDP + H+  (Golgi apparatus)
   Genes: FUT5 or FUT6 or FUT3
   KEGG R06162; MetaNetX MNXR99737

6. type I H glycolipid to type I B glycolipid conversion, EC 2.4.1.40
   type I H glycolipid + UDP-galactose -> H+ + type I B glycolipid + UDP  (Golgi apparatus)
   Genes: ABO
   MetaNetX MNXR95170

7. 3-galactosyl-N-acetylglucosaminide 4-alpha-L-fucosyltransferase (GDP-L-fucose), EC 2.4.1.65
   GDP-L-fucose + type I B glycolipid -> fucgalfucgalacglcgalgluside heparan sulfate + GDP + H+  (Golgi apparatus)
   Genes: FUT5 or FUT6 or FUT3
   KEGG R06162; MetaNetX MNXR99741

8. 3-galactosyl-N-acetylglucosaminide 4-alpha-L-fucosyltransferase (GDP-L-fucose), EC 2.4.1.65
   GDP-L-fucose + type I H glycolipid -> GDP + H+ + Leb Glycolipid  (Golgi apparatus)
   Genes: FUT3 or FUT5
   Evidence: PMID 12493760, 1977660, 7721776
   MetaNetX MNXR99739

9. N-acetyllactosaminide alpha-2,3-sialyltransferase (CMP-N-acetylneuraminate), EC 2.4.3.6
   CMP-N-acetylneuraminate + lc4Cer -> acngalacglcgalgluside heparan sulfate + CMP + H+  (Golgi apparatus)
   Genes: ST3GAL4 or ST3GAL3
   MetaNetX MNXR104549

10. fucosyltransferase 3 (Lewis blood group) (acngalacglcgalgluside heparan sulfate), EC 2.4.1.-
   acngalacglcgalgluside heparan sulfate + GDP-L-fucose -> GDP + H+ + IV3Neu5Ac,III4Fuc-Lc4Cer  (Golgi apparatus)
   Genes: FUT3
   MetaNetX MNXR99735

11. UDP-GlcNAc:betaGal beta-1,3-N-acetylglucosaminyltransferase (lc3Cer), EC 2.4.1.-
   lc3Cer + UDP-galactose -> H+ + lactoneotetraosylceramide + UDP  (Golgi apparatus)
   Genes: B3GNT3
   MetaNetX MNXR96173

12. UDP-GlcNAc:betaGal beta-1,3-N-acetylglucosaminyltransferase (lactoneotetraosylceramide), EC 2.4.1.-
   lactoneotetraosylceramide + UDP-N-acetylglucosamine -> H+ + nLc5Cer + UDP  (Golgi apparatus)
   Genes: B3GNT2
   MetaNetX MNXR96169

13. beta-1,4-galactosyltransferase (nLc5Cer), EC 2.4.1.-
   nLc5Cer + UDP-galactose -> H+ + nLc6Cer + UDP  (Golgi apparatus)
   Genes: B4GALT1 or B4GALT2 or B4GALT4 or B4GALT3
   Evidence: PMID 10072769
   MetaNetX MNXR96177

14. type 1 galactoside alpha-(1,2)-fucosyltransferase (GDP-L-fucose), EC 2.4.1.69
   GDP-L-fucose + nLc6Cer -> GDP + H+ + VI2Fuc-nLc6  (Golgi apparatus)
   Genes: FUT1 or FUT2
   KEGG R06035; MetaNetX MNXR99727

15. UDP-N-acetyl-D-galactosamine to acgalfucgalacglcgal14acglcgalgluside... conversion, EC 2.4.1.40
   UDP-N-acetyl-D-galactosamine + VI2Fuc-nLc6 -> acgalfucgalacglcgal14acglcgalgluside heparan sulfate + H+ + UDP  (Golgi apparatus)
   Genes: ABO
   MetaNetX MNXR95178

16. UDP-GlcNAc:betaGal beta-1,3-N-acetylglucosaminyltransferase, EC 2.4.1.-
   acgalfucgalacglcgal14acglcgalgluside heparan sulfate + UDP-galactose -> galacgalfucgalacglcgal14acglcgalgluside heparan sulfate + H+ + UDP  (Golgi apparatus)
   Genes: B3GNT3
   MetaNetX MNXR96179

17. type 1 galactoside alpha-(1,2)-fucosyltransferase, EC 2.4.1.69
   galacgalfucgalacglcgal14acglcgalgluside heparan sulfate + GDP-L-fucose -> fucgalacgalfucgalacglcgal14acglcgalgluside heparan sulfate + GDP + H+  (Golgi apparatus)
   Genes: FUT1 or FUT2
   MetaNetX MNXR99729

18. fucgalacgalfucgalacglcgal14acglcgalglusi... to type IIIAb conversion, EC 2.4.1.40
   fucgalacgalfucgalacglcgal14acglcgalgluside heparan sulfate + UDP-N-acetyl-D-galactosamine -> H+ + type IIIAb + UDP  (Golgi apparatus)
   Genes: ABO
   MetaNetX MNXR95180

19. UDP-galactose to galfucgalacglcgal14acglcgalglus... conversion, EC 2.4.1.40
   UDP-galactose + VI2Fuc-nLc6 -> G00083 + H+ + UDP  (Golgi apparatus)
   Genes: ABO
   MetaNetX MNXR95182

20. fucosyltransferase (GDP-L-fucose), EC 2.4.1.-
   GDP-L-fucose + VI2Fuc-nLc6 -> fucfucgalacglcgal14acglcgalgluside heparan sulfate + GDP + H+  (Golgi apparatus)
   Genes: FUT9
   MetaNetX MNXR99753

21. fucosyltransferase (fucfucgalacglcgal14acglcgalgluside heparan sulfate), EC 2.4.1.-
   fucfucgalacglcgal14acglcgalgluside heparan sulfate + GDP-L-fucose -> fucfucfucgalacglcgal14acglcgalgluside heparan sulfate + GDP + H+  (Golgi apparatus)
   Genes: FUT9
   MetaNetX MNXR99755

22. UDP-GlcNAc:betaGal beta-1,3-N-acetylglucosaminyltransferase (nLc6Cer), EC 2.4.1.149
   nLc6Cer + UDP-N-acetylglucosamine -> H+ + nLc7Cer + UDP  (Golgi apparatus)
   Genes: B3GNT2
   KEGG R05974; MetaNetX MNXR96171

23. UDP-GlcNAc:betaGal beta-1,3-N-acetylglucosaminyltransferase (nLc7Cer), EC 2.4.1.-
   nLc7Cer + UDP-galactose -> H+ + nLc8Cer + UDP  (Golgi apparatus)
   Genes: B3GNT3
   KEGG R06097; MetaNetX MNXR96183

24. fucosyltransferase (GDP-L-fucose), EC 2.4.1.-
   GDP-L-fucose + nLc8Cer -> fucgalacglc13galacglcgal14acglcgalgluside heparan sulfate + GDP + H+  (Golgi apparatus)
   Genes: FUT9
   MetaNetX MNXR99763

25. fucosyltransferase (fucgalacglc13galacglcgal14acglcgalgluside heparan sulfate), EC 2.4.1.-
   fucgalacglc13galacglcgal14acglcgalgluside heparan sulfate + GDP-L-fucose -> fucfucgalacglc13galacglcgal14acglcgalgluside heparan sulfate + GDP + H+  (Golgi apparatus)
   Genes: FUT9
   MetaNetX MNXR99743

26. fucosyltransferase, EC 2.4.1.-
   fucfucgalacglc13galacglcgal14acglcgalgluside heparan sulfate + GDP-L-fucose -> fucfucfucgalacglc13galacglcgal14acglcgalgluside heparan sulfate + GDP + H+  (Golgi apparatus)
   Genes: FUT9
   MetaNetX MNXR99745

27. glucosaminyl (N-acetyl) transferase 2 (I blood group) (nLc6Cer), EC 2.4.1.150
   nLc6Cer + UDP-N-acetylglucosamine -> G00077 + H+ + UDP  (Golgi apparatus)
   Genes: GCNT2
   KEGG R06189; MetaNetX MNXR100076

28. beta-1,4-galactosyltransferase (G00077), EC 2.4.1.-
   G00077 + UDP-galactose -> H+ + iso-nLc8Cer + UDP  (Golgi apparatus)
   Genes: B4GALT1 or B4GALT2 or B4GALT3 or B4GALT4
   Evidence: PMID 9405390, 9792633
   MetaNetX MNXR96181

29. Galactoside 2-Alpha-L-Fucosyltransferase 1, EC 2.4.1.69
   2 GDP-L-fucose + iso-nLc8Cer -> fucfucgalacglcgalacglcgal14acglcgalgluside heparan sulfate + 2 GDP + 2 H+  (Golgi apparatus)
   Genes: FUT1
   Evidence: PMID 2118655
   MetaNetX MNXR99731

30. ABO, alpha 1-3-N-acetylgalactosaminyltransferase and alpha 1-3-galactosyltransferase, EC 2.4.1.40
   fucfucgalacglcgalacglcgal14acglcgalgluside heparan sulfate + 2 UDP-galactose -> galgalfucfucgalacglcgalacglcgal14acglcgalgluside heparan sulfate + 2 H+ + 2 UDP  (Golgi apparatus)
   Genes: ABO
   MetaNetX MNXR95184

31. fucosyltransferase (GDP-L-fucose), EC 2.4.1.-
   GDP-L-fucose + nLc6Cer -> GDP + H+ + V3Fuc-nLc6Cer  (Golgi apparatus)
   Genes: FUT9
   KEGG R06038; MetaNetX MNXR99757

32. fucosyltransferase (GDP-L-fucose), EC 2.4.1.-
   GDP-L-fucose + V3Fuc-nLc6Cer -> fucfuc132galacglcgal14acglcgalgluside heparan sulfate + GDP + H+  (Golgi apparatus)
   Genes: FUT9
   MetaNetX MNXR99759

33. fucosyltransferase (GDP-L-fucose), EC 2.4.1.-
   GDP-L-fucose + nLc6Cer -> GDP + H+ + III3Fuc-nLc6Cer  (Golgi apparatus)
   Genes: FUT9
   KEGG R06230; MetaNetX MNXR99761

34. ST3 beta-galactoside alpha-2,3-sialyltransferase (CMP-N-acetylneuraminate), EC 2.4.3.6
   CMP-N-acetylneuraminate + nLc6Cer -> CMP + H+ + VI3NeuAc-nLc6Cer  (Golgi apparatus)
   Genes: ST3GAL6
   KEGG R06037; MetaNetX MNXR104553

35. type 1 galactoside alpha-(1,2)-fucosyltransferase (GDP-L-fucose), EC 2.4.1.69
   GDP-L-fucose + lactoneotetraosylceramide -> GDP + H+ + type II H glycolipid  (Golgi apparatus)
   Genes: FUT1 or FUT2
   MetaNetX MNXR99723

36. type II H glycolipid to galfuc12gal14acglcgalgluside heparan... conversion, EC 2.4.1.40
   type II H glycolipid + UDP-galactose -> galfuc12gal14acglcgalgluside heparan sulfate + H+ + UDP  (Golgi apparatus)
   Genes: ABO
   MetaNetX MNXR95172

37. type II H glycolipid to acgalfuc12gal14acglcgalgluside heparan... conversion, EC 2.4.1.40
   type II H glycolipid + UDP-N-acetyl-D-galactosamine -> acgalfuc12gal14acglcgalgluside heparan sulfate + H+ + UDP  (Golgi apparatus)
   Genes: ABO
   MetaNetX MNXR95174

38. UDP-GlcNAc:betaGal beta-1,3-N-acetylglucosaminyltransferase, EC 2.4.1.-
   acgalfuc12gal14acglcgalgluside heparan sulfate + UDP-galactose -> galacgalfuc12gal14acglcgalgluside heparan sulfate + H+ + UDP  (Golgi apparatus)
   Genes: B3GNT3
   MetaNetX MNXR96175

39. type 1 galactoside alpha-(1,2)-fucosyltransferase, EC 2.4.1.69
   galacgalfuc12gal14acglcgalgluside heparan sulfate + GDP-L-fucose -> GDP + H+ + type III H glycolipid  (Golgi apparatus)
   Genes: FUT1 or FUT2
   MetaNetX MNXR99725

40. G00058 to G00059 conversion, EC 2.4.1.40
   type III H glycolipid + UDP-N-acetyl-D-galactosamine -> H+ + type III A glycolipid + UDP  (Golgi apparatus)
   Genes: ABO
   KEGG R06197; MetaNetX MNXR95176

41. alpha-(1,3)-fucosyltransferase (type II H glycolipid), EC 2.4.1.152
   GDP-L-fucose + type II H glycolipid -> GDP + H+ + Ley Glycolipid  (Golgi apparatus)
   Genes: FUT9
   Evidence: PMID 10386598
   MetaNetX MNXR99751

42. fucosyltransferase (GDP-L-fucose), EC 2.4.1.-
   GDP-L-fucose + lactoneotetraosylceramide -> GDP + H+ + lacto-N-fucopentaosyl-III-ceramide  (Golgi apparatus)
   Genes: FUT9
   MetaNetX MNXR99747

43. ST3 beta-galactoside alpha-2,3-sialyltransferase (CMP-N-acetylneuraminate), EC 2.4.3.6
   CMP-N-acetylneuraminate + lactoneotetraosylceramide -> CMP + H+ + sialyl-3-paragloboside  (Golgi apparatus)
   Genes: ST3GAL6
   MetaNetX MNXR104551

44. fucosyltransferase (GDP-L-fucose), EC 2.4.1.-
   GDP-L-fucose + sialyl-3-paragloboside -> GDP + H+ + IV3NeuAc,III3Fuc-nLc4Cer  (Golgi apparatus)
   Genes: FUT9
   KEGG R06075; MetaNetX MNXR99749

45. ST8 alpha-N-acetyl-neuraminide alpha-2,8-sialyltransferase (CMP-N-acetylneuraminate), EC 2.4.99.-
   CMP-N-acetylneuraminate + sialyl-3-paragloboside -> 3,8-LD1 + CMP + H+  (Golgi apparatus)
   Genes: ST8SIA5
   KEGG R06032; MetaNetX MNXR104590